Glycolysis / Gluconeogenesis in Candidatus Gastranaerophilales bacterium MH_37
Subsystem of 1906168.0 (lanl/friendlyNets), a genome-scale metabolic model of Candidatus Gastranaerophilales bacterium MH_37. It holds 14 reactions and 17 genes.
The model file names no subsystems; reactions are grouped by the subsystem or pathway that their identifiers have in BiGG, VMH, KEGG or MetaCyc, so a group may be only a fragment of its pathway.

reaction | equation | compartment | EC | gene rule | PMID
rxn00247_c0: ATP:oxaloacetate carboxy-lyase (transphosphorylating;phosphoenolpyruvate-forming) | Oxaloacetate + ATP → CO2 + Phosphoenolpyruvate + ADP | cytosol | 4.1.1.49 | MCX4275607.1 | -
rxn00459_c0: 2-phospho-D-glycerate hydro-lyase (phosphoenolpyruvate-forming) | 2-Phospho-D-glycerate ⇌ H2O + Phosphoenolpyruvate | cytosol | 4.2.1.11 | MCX4275397.1 | -
rxn00148_c0: ATP:pyruvate 2-O-phosphotransferase | ATP + Pyruvate → ADP + Phosphoenolpyruvate + H+ | cytosol | 2.7.1.40 | MCX4274904.1 | -
rxn00781_c0: D-Glyceraldehyde-3-phosphate:NAD+ oxidoreductase(phosphorylating) | NAD + Phosphate + Glyceraldehyde3-phosphate ⇌ 1,3-Bisphospho-D-glycerate + NADH + H+ | cytosol | 1.2.1.12, 1.2.1.59 | MCX4275605.1 | -
rxn01100_c0: ATP:3-phospho-D-glycerate 1-phosphotransferase | 3-Phosphoglycerate + ATP ⇌ ADP + 1,3-Bisphospho-D-glycerate | cytosol | 2.7.2.3 | MCX4274346.1 | -
rxn02380_c0: beta-D-Glucose 6-phosphate ketol-isomerase | beta-D-Glucose 6-phosphate ⇌ D-fructose-6-phosphate | cytosol | 5.3.1.9 | MCX4275965.1 | -
rxn00747_c0: D-glyceraldehyde-3-phosphate aldose-ketose-isomerase | Glyceraldehyde3-phosphate ⇌ Glycerone-phosphate | cytosol | 5.3.1.1 | MCX4274992.1 | -
rxn01106_c0: 2-Phospho-D-glycerate 2,3-phosphomutase | 2-Phospho-D-glycerate ⇌ 3-Phosphoglycerate | cytosol | 5.4.2.1, 5.4.2.11, 5.4.2.12 | MCX4275251.1 | -
rxn00543_c0: Ethanol:NAD+ oxidoreductase | Ethanol + NAD ⇌ NADH + H+ + Acetaldehyde | cytosol | 1.1.1.1, 1.1.1.71 | MCX4274254.1 or MCX4274408.1 or MCX4274255.1 | -
rxn00544_c0: rxn00544 | TPP + Acetaldehyde ⇌ 2-Hydroxyethyl-ThPP | cytosol | 4.1.1.1 | MCX4274259.1 | -
rxn00506_c0: Acetaldehyde:NAD+ oxidoreductase | H2O + NAD + Acetaldehyde → NADH + Acetate + 2 H+ | cytosol | 1.2.1.3, 1.2.1.5 | MCX4274520.1 | -
rxn00172_c0: Acetate:CoA ligase (ADP-forming) | Acetate + ATP + CoA → ADP + Phosphate + Acetyl-CoA | cytosol | 6.2.1.13 | MCX4274157.1 | -
rxn00011_c0: pyruvate:thiamin diphosphate acetaldehydetransferase (decarboxylating) | Pyruvate + TPP + H+ → CO2 + 2-Hydroxyethyl-ThPP | cytosol | 1.2.4.1, 2.2.1.6, 4.1.1.1 | (MCX4274775.1 and MCX4274774.1) or MCX4274259.1 | -
rxn00704_c0: alpha-D-Glucose 1-phosphate 1,6-phosphomutase | Glucose-1-phosphate ⇌ D-glucose-6-phosphate | cytosol | 5.4.2.2, 5.4.2.5 | MCX4275520.1 | -